One subsystem of ecoli (jotech/gapseq), a genome-scale metabolic model of an organism or community that the file does not name: 16 reactions and 8 genes.

reaction | equation | compartment | EC | gene rule | PMID
ATP:2'-deoxy-5-hydroxymethylcytidine-5'-diphosphate phosphotransferase | ATP + 2'-Deoxy-5-hydroxymethylcytidine-5'-diphosphate <-> ADP + 2'-Deoxy-5-hydroxymethylcytidine-5'-triphosphate | cytosol | 2.7.4.6 | NP_415007.1 or NP_417013.1 | -
ATP:UDP phosphotransferase | ATP + UDP <-> ADP + UTP | cytosol | 2.7.4.6 | NP_415007.1 or NP_417013.1 | -
ATP:GDP phosphotransferase | ATP + GDP <-> ADP + GTP | cytosol | 2.7.4.6 | NP_415007.1 or NP_417013.1 | -
ATP:nucleoside-diphosphate phosphotransferase | ATP + NDP <-> ADP + NTP | cytosol | 2.7.4.6 | NP_415007.1 or NP_417013.1 | -
ATP:GTP 3'-diphosphotransferase | ATP + GTP -> 2 H+ + AMP + Guanosine 5'-triphosphate,3'-diphosphate | cytosol | 2.7.6.5 | NP_417264.1 or NP_418107.1 | -
Guanosine 3'-diphosphate 5'-triphosphate 5'-phosphohydrolase | H2O + Guanosine 5'-triphosphate,3'-diphosphate -> Phosphate + H+ + Guanosine 3',5'-bis(diphosphate) | cytosol | 3.6.1.11 | NP_414591.1 or NP_416997.1 or NP_417224.1 or YP_026252.1 | -
guanosine-3',5'-bis(diphosphate) 3'-diphosphohydrolase | H2O + Guanosine 3',5'-bis(diphosphate) -> PPi + GDP | cytosol | 3.1.7.2 | NP_417264.1 or NP_418107.1 | -
ATP:CDP phosphotransferase | ATP + CDP <-> ADP + CTP | cytosol | 2.7.4.6 | NP_415007.1 or NP_417013.1 | -
ATP:IDP phosphotransferase | ATP + IDP <-> ADP + ITP | cytosol | 2.7.4.6 | NP_415007.1 or NP_417013.1 | -
ATP:dADP phosphotransferase | ATP + dADP <-> ADP + dATP | cytosol | 2.7.4.6 | NP_415007.1 or NP_417013.1 | -
ATP:dGDP phosphotransferase | ATP + dGDP <-> ADP + dGTP | cytosol | 2.7.4.6 | NP_415007.1 or NP_417013.1 | -
ATP:dTDP phosphotransferase | ATP + dTDP <-> ADP + TTP | cytosol | 2.7.4.6 | NP_415007.1 or NP_417013.1 | -
ATP:dCDP phosphotransferase | ATP + dCDP <-> ADP + dCTP | cytosol | 2.7.4.6 | NP_415007.1 or NP_417013.1 | -
ATP:dUDP phosphotransferase | ATP + dUDP <-> ADP + dUTP | cytosol | 2.7.4.6 | NP_415007.1 or NP_417013.1 | -
ATP:dIDP phosphotransferase | ATP + dIDP <-> ADP + dITP | cytosol | 2.7.4.6 | NP_415007.1 or NP_417013.1 | -
GDP diphosphokinase | ATP + GDP -> 2 H+ + AMP + Guanosine 3',5'-bis(diphosphate) | cytosol | 2.7.6.5 | NP_417264.1 or NP_418107.1 | -

Genes: NP_415007.1, NP_417013.1, NP_417264.1, NP_418107.1, NP_414591.1, NP_416997.1, NP_417224.1, YP_026252.1

Subsystem: ppGpp biosynthesis